Nucleotide interconversion in Bifidobacterium longum longum JCM 1217
Subsystem of AGORA2 Bifidobacterium longum longum JCM 1217, a genome-scale metabolic model of Bifidobacterium longum longum JCM 1217, version 2.01. It holds 46 reactions and 27 genes.

1. 2,3-Cyclic UMP 3-nucleotidohydrolase (23PDE2), EC 3.1.4.16
   2,3-cyclic UMP(1-) + Water -> 3-UMP(2-) + proton  (cytosol)
   Genes: 565042.11.peg.1484 or 565042.11.peg.1483

2. 2,3-Cyclic CMP 3-nucleotidohydrolase (23PDE4), EC 3.1.4.16
   2,3-Cyclic CMP + Water -> 3-cmp + proton  (cytosol)
   Genes: 565042.11.peg.1484 or 565042.11.peg.1483

3. 2,3-Cyclic AMP 3-nucleotidohydrolase (23PDE7), EC 3.1.4.16
   2,3-Cyclic AMP + Water -> 3-AMP(2-) + proton  (cytosol)
   Genes: 565042.11.peg.1484 or 565042.11.peg.1483

4. 2,3-Cyclic GMP 3-nucleotidohydrolase (23PDE9), EC 3.1.4.16
   2,3-Cyclic GMP + Water -> 3-GMP + proton  (cytosol)
   Genes: 565042.11.peg.1484 or 565042.11.peg.1483

5. Adenylate Kinase (ADK1), EC 2.7.4.3
   AMP + ATP <-> 2 ADP  (cytosol)
   Genes: 565042.3.1718_17.peg

6. adenylate kinase (dTTP) (ADK10)
   AMP + dTTP <-> ADP + dTDP  (cytosol)
   Genes: 565042.3.1718_17.peg

7. adenylate kinase (Inorganic triphosphate) (ADK2), EC 2.7.4.3
   AMP + triphosphate(5-) <-> ADP + Diphosphate  (cytosol)
   Genes: 565042.11.peg.1725

8. Adentylate Kinase (GTP) (ADK3), EC 2.7.4.10, 2.7.4.4
   AMP + GTP <-> ADP + GDP  (cytosol)
   Genes: 565042.3.1718_17.peg

9. Adenylate Cyclase (ADNCYC), EC 4.6.1.1
   ATP -> 3,5-cyclic AMP(1-) + Diphosphate  (cytosol)
   Genes: 565042.11.peg.62

10. ADPribose Diphosphatase (ADPRDP), EC 3.6.1.13
   ADPribose + Water -> AMP + 2 proton + alpha-D-Ribose 5-phosphate  (cytosol)
   Genes: 565042.11.peg.661

11. Adenylosuccinate Synthase (ADSS), EC 6.3.4.4
   L-aspartate + GTP + IMP -> N6-(1,2-Dicarboxyethyl)-AMP + GDP + 2 proton + hydrogenphosphate  (cytosol)
   Genes: 565042.3.96.peg

12. 3, 5-Bisphosphate Nucleotidase (BPNT), EC 3.1.3.7, 3.1.3.97
   Water + adenosine 3,5-bismonophosphate(4-) -> AMP + hydrogenphosphate  (cytosol)

13. CTP Synthase (NH3) (CTPS1), EC 6.3.4.2
   ATP + Ammonium + UTP -> ADP + CTP + 2 proton + hydrogenphosphate  (cytosol)
   Genes: 565042.11.peg.780

14. adenylate kinase (CTP) (ADK5)
   AMP + CTP <-> ADP + CDP  (cytosol)
   Genes: 565042.3.1718_17.peg

15. Ribonucleoside-Diphosphate Reductase (CDP) (RNDR3), EC 1.17.4.1
   CDP + Reduced thioredoxin -> dCDP + Water + Oxidized thioredoxin  (cytosol)
   Genes: 565042.11.peg.1983 and 565042.11.peg.1984 and 565042.11.peg.1982

16. adenylate kinase (dCTP) (ADK8)
   AMP + dCTP <-> ADP + dCDP  (cytosol)
   Genes: 565042.3.1718_17.peg

17. ribonucleoside-triphosphate reductase (CTP) (RNTR3), EC 1.17.4.2
   CTP + Reduced thioredoxin -> dCTP + Water + Oxidized thioredoxin  (cytosol)
   Genes: 565042.11.peg.1571

18. Deoxyguanylate Kinase (dGMP:ATP) (DGK1), EC 2.7.4.12, 2.7.4.13, 2.7.4.8
   ATP + dGMP <-> ADP + dGDP  (cytosol)
   Genes: 565042.11.peg.1433

19. adenylate kinase (dGTP) (ADK9)
   AMP + dGTP <-> ADP + dGDP  (cytosol)
   Genes: 565042.3.1718_17.peg

20. IMP Dehydrogenase (IMPD), EC 1.1.1.205
   Water + IMP + Nicotinamide adenine dinucleotide -> proton + Nicotinamide adenine dinucleotide - reduced + Xanthosine 5-phosphate  (cytosol)
   Genes: 565042.3.322_19.peg or 565042.3.684_19.peg

21. GMP Synthase (GMPS2), EC 6.3.5.2
   ATP + L-glutamine + Water + Xanthosine 5-phosphate -> AMP + L-glutamate + GMP + 2 proton + Diphosphate  (cytosol)
   Genes: 565042.3.1181_18.peg or 565042.3.1596_17.peg

22. Guanylate Kinase (GMP:ATP) (GK1), EC 2.7.4.8
   ATP + GMP <-> ADP + GDP  (cytosol)
   Genes: 565042.11.peg.1433

23. guanylate kinase (GMPdATP) (GK2), EC 2.7.4.8
   dATP + GMP <-> dADP + GDP  (cytosol)
   Genes: 565042.11.peg.1433

24. adenylate kinase (dATP) (ADK7)
   AMP + dATP <-> ADP + dADP  (cytosol)
   Genes: 565042.3.1718_17.peg

25. ATP:AMP Phosphotransferase Ec:2.7.4.11 (r0345)
   ATP + dAMP(2-) <-> ADP + dADP  (cytosol)
   Genes: 565042.11.peg.1725

26. 5-Nucleotidase (GMP) (NTD9), EC 3.1.3.5
   GMP + Water -> Guanosine + hydrogenphosphate  (cytosol)
   Genes: 565042.11.peg.1495 or 565042.11.peg.1484 or 565042.11.peg.1483

27. Guanosine ribohydrolase (GNNUC), EC 3.2.2.1
   Guanosine + Water -> Guanine + D-ribose  (cytosol)
   Genes: 565042.11.peg.1553 or 565042.11.peg.316 or 565042.11.peg.1401

28. 5-Nucleotidase (XMP) (NTD10), EC 3.1.3.5
   Water + Xanthosine 5-phosphate -> hydrogenphosphate + xanthosine  (cytosol)
   Genes: 565042.11.peg.1495 or 565042.11.peg.1484 or 565042.11.peg.1483

29. Xanthosine hydrolase (XTSNH), EC 3.2.2.8
   Water + xanthosine -> D-ribose + Xanthine  (cytosol)
   Genes: 565042.11.peg.1553 or 565042.11.peg.316 or 565042.11.peg.1401

30. Inosine hydrolase (INSH), EC 3.2.2.8
   Water + Inosine -> Hypoxanthine + D-ribose  (cytosol)
   Genes: 565042.11.peg.1553 or 565042.11.peg.316 or 565042.11.peg.1401

31. 5-Nucleotidase (dAMP) (NTD6), EC 3.1.3.5, 3.1.3.89
   dAMP(2-) + Water -> 2-deoxyadenosine + hydrogenphosphate  (cytosol)
   Genes: 565042.11.peg.1495 or 565042.11.peg.1484 or 565042.11.peg.1483

32. 5-Nucleotidase (AMP) (NTD7), EC 3.1.3.5
   AMP + Water -> Adenosine + hydrogenphosphate  (cytosol)
   Genes: 565042.11.peg.1495 or 565042.11.peg.1484 or 565042.11.peg.1483

33. 5-Nucleotidase (dGMP) (NTD8), EC 3.1.3.5, 3.1.3.89
   dGMP + Water -> Deoxyguanosine + hydrogenphosphate  (cytosol)
   Genes: 565042.11.peg.1495 or 565042.11.peg.1484 or 565042.11.peg.1483

34. Ribonucleoside-Diphosphate Reductase (ADP) (RNDR1), EC 1.17.4.1
   ADP + Reduced thioredoxin -> dADP + Water + Oxidized thioredoxin  (cytosol)
   Genes: 565042.11.peg.1983 and 565042.11.peg.1984 and 565042.11.peg.1982

35. Ribonucleoside-Diphosphate Reductase (GDP) (RNDR2), EC 1.17.4.1
   GDP + Reduced thioredoxin -> dGDP + Water + Oxidized thioredoxin  (cytosol)
   Genes: 565042.11.peg.1983 and 565042.11.peg.1984 and 565042.11.peg.1982

36. Ribonucleoside-Diphosphate Reductase (UDP) (RNDR4), EC 1.17.4.1
   Reduced thioredoxin + UDP -> dUDP + Water + Oxidized thioredoxin  (cytosol)
   Genes: 565042.11.peg.1983 and 565042.11.peg.1984 and 565042.11.peg.1982

37. adenylate kinase (dUTP) (ADK11)
   AMP + dUTP <-> ADP + dUDP  (cytosol)
   Genes: 565042.3.1718_17.peg

38. ATP:dUMP Phosphotransferase (URIDK3), EC 3.2.1.18
   ATP + dUMP <-> ADP + dUDP  (cytosol)
   Genes: 565042.11.peg.1177

39. ribonucleoside-triphosphate reductase (ATP) (RNTR1), EC 1.17.4.2
   ATP + Reduced thioredoxin -> dATP + Water + Oxidized thioredoxin  (cytosol)
   Genes: 565042.11.peg.1571

40. ribonucleoside-triphosphate reductase (GTP) (RNTR2), EC 1.17.4.2
   GTP + Reduced thioredoxin -> dGTP + Water + Oxidized thioredoxin  (cytosol)
   Genes: 565042.11.peg.1571

41. ribonucleoside-triphosphate reductase (UTP) (RNTR4), EC 1.17.4.2
   Reduced thioredoxin + UTP -> dUTP + Water + Oxidized thioredoxin  (cytosol)
   Genes: 565042.11.peg.1571

42. Sulfate Adenylyltransferase (SADT), EC 2.7.7.4
   ATP + proton + sulfate -> 5-adenylyl sulfate(2-) + Diphosphate  (cytosol)
   Genes: 565042.3.591_4.peg or 565042.3.593_11.peg or 565042.3.594_11.peg

43. Thymidylate Synthase (TMDS), EC 2.1.1.45
   dUMP + 5,10-Methylenetetrahydrofolate -> 7,8-Dihydrofolate + dTMP  (cytosol)
   Genes: 565042.3.1654_20.peg

44. DTMP Kinase (DTMPK), EC 2.7.4.12, 2.7.4.13, 2.7.4.9
   ATP + dTMP -> ADP + dTDP  (cytosol)
   Genes: 565042.11.peg.160

45. UMP Kinase (UMPK), EC 2.7.4.14, 2.7.4.22, 2.7.4.4
   ATP + UMP <-> ADP + UDP  (cytosol)
   Genes: 565042.11.peg.1177

46. Uridine triphosphate:AMP phosphotransferase (UTPATPT), EC 2.7.4.10
   AMP + UTP <-> ADP + UDP  (cytosol)
   Genes: 565042.3.1718_17.peg